# Nucleotide metabolism - Streptococcus agalactiae 09mas018883
KEGG pathway sagm01232
Organism: Streptococcus agalactiae 09mas018883 (Prokaryotes > Bacteria > Bacilli > Streptococcus)
Projected from a reference pathway through KEGG orthologs, so not all of it need apply to this organism.
Class: Pathway map

Deoxyribonucleotide biosynthesis, ADP/GDP/CDP/UDP => dATP/dGTP/dCTP/dUTP (module M00053, complete in this genome):
(1) ADP => dADP. dADP + Thioredoxin disulfide + H2O <=> Thioredoxin + ADP (R02017, EC 1.17.4.1). Catalysed by ribonucleoside-diphosphate reductase alpha chain: BSA_5080, BSA_9070; ribonucleoside-diphosphate reductase beta chain: BSA_5060, BSA_9060.
(2) dADP <=> dATP. ATP + dADP <=> ADP + dATP (R01137, EC 2.7.4.6). Catalysed by nucleoside-diphosphate kinase: BSA_9870.
(3) New starting compound: GDP => dGDP. dGDP + Thioredoxin disulfide + H2O <=> GDP + Thioredoxin (R02019, EC 1.17.4.1). Catalysed by ribonucleoside-diphosphate reductase alpha chain: BSA_5080, BSA_9070; ribonucleoside-diphosphate reductase beta chain: BSA_5060, BSA_9060.
(4) dGDP <=> dGTP. ATP + dGDP <=> ADP + dGTP (R01857, EC 2.7.4.6). Catalysed by nucleoside-diphosphate kinase: BSA_9870.
(5) New starting compound: CDP => dCDP. dCDP + Thioredoxin disulfide + H2O <=> Thioredoxin + CDP (R02024, EC 1.17.4.1). Catalysed by ribonucleoside-diphosphate reductase alpha chain: BSA_5080, BSA_9070; ribonucleoside-diphosphate reductase beta chain: BSA_5060, BSA_9060.
(6) dCDP <=> dCTP. ATP + dCDP <=> ADP + dCTP (R02326, EC 2.7.4.6). Catalysed by nucleoside-diphosphate kinase: BSA_9870.
(7) New starting compound: UDP <=> dUDP. dUDP + Thioredoxin disulfide + H2O <=> Thioredoxin + UDP (R02018, EC 1.17.4.1). Catalysed by ribonucleoside-diphosphate reductase alpha chain: BSA_5080, BSA_9070; ribonucleoside-diphosphate reductase beta chain: BSA_5060, BSA_9060.
(8) dUDP <=> dUTP. ATP + dUDP <=> ADP + dUTP (R02331, EC 2.7.4.6). Catalysed by nucleoside-diphosphate kinase: BSA_9870.

Pyrimidine deoxyribonucleotide biosynthesis, UDP => dTTP (module M00938, complete in this genome):
(1) UDP <=> dUDP. Reaction R02018 (BSA_5080, BSA_9070, BSA_5060, BSA_9060), as in step 7 of module M00053.
(2) dUDP <=> dUTP. Reaction R02331 (BSA_9870), as in step 8 of module M00053.
(3) dUTP => dUMP. dUTP + H2O <=> dUMP + Diphosphate (R02100, EC 3.6.1.23). Catalysed by dUTP diphosphatase: BSA_1620.
(4) dUMP => dTMP. dUMP + 5,10-Methylenetetrahydrofolate <=> Dihydrofolate + dTMP (R02101, EC 2.1.1.45). Catalysed by thymidylate synthase: BSA_13940.
(5) dTMP => dTDP. ATP + dTMP <=> ADP + dTDP (R02094, EC 2.7.4.9). Catalysed by dTMP kinase: BSA_16390.
(6) dTDP <=> dTTP. ATP + dTDP <=> ADP + dTTP (R02093, EC 2.7.4.6). Catalysed by nucleoside-diphosphate kinase: BSA_9870.

Guanine ribonucleotide biosynthesis, IMP => GDP,GTP (module M00050, complete in this genome):
(1) IMP => Xanthosine 5'-phosphate. IMP + NAD+ + H2O <=> Xanthosine 5'-phosphate + NADH + H+ (R01130, EC 1.1.1.205). Catalysed by IMP dehydrogenase: BSA_21710.
(2) Xanthosine 5'-phosphate => GMP. ATP + Xanthosine 5'-phosphate + Ammonia <=> AMP + Diphosphate + GMP (R01230, EC 6.3.5.2). Catalysed by GMP synthase (glutamine-hydrolysing): BSA_10370. Alternatively: ATP + Xanthosine 5'-phosphate + L-Glutamine + H2O <=> AMP + Diphosphate + GMP + L-Glutamate (R01231, EC 6.3.5.2). Catalysed by GMP synthase (glutamine-hydrolysing): BSA_10370.
(3) GMP <=> GDP. ATP + GMP <=> ADP + GDP (R00332, EC 2.7.4.8). Catalysed by guanylate kinase: BSA_3880.
(4) GDP <=> GTP. ATP + GDP <=> ADP + GTP (R00330, EC 2.7.4.6). Catalysed by nucleoside-diphosphate kinase: BSA_9870.

Pyrimidine ribonucleotide biosynthesis, UMP => UDP/UTP,CDP/CTP (module M00052, complete in this genome):
(1) UMP <=> UDP. ATP + UMP <=> ADP + UDP (R00158, EC 2.7.4.22). Catalysed by uridylate kinase: BSA_15870.
(2) UDP <=> UTP. ATP + UDP <=> ADP + UTP (R00156, EC 2.7.4.6). Catalysed by nucleoside-diphosphate kinase: BSA_9870.
(3) UTP => CTP. ATP + UTP + Ammonia <=> ADP + Orthophosphate + CTP (R00571, EC 6.3.4.2). Catalysed by CTP synthase: BSA_1590. Alternatively: ATP + UTP + L-Glutamine + H2O <=> ADP + Orthophosphate + CTP + L-Glutamate (R00573, EC 6.3.4.2). Catalysed by CTP synthase: BSA_1590.
(4) CTP <=> CDP. ATP + CDP <=> ADP + CTP (R00570, EC 2.7.4.6). Catalysed by nucleoside-diphosphate kinase: BSA_9870.

Adenine ribonucleotide biosynthesis, IMP => ADP,ATP (module M00049, complete in this genome):
(1) IMP => N6-(1,2-Dicarboxyethyl)-AMP. GTP + IMP + L-Aspartate <=> GDP + Orthophosphate + N6-(1,2-Dicarboxyethyl)-AMP (R01135, EC 6.3.4.4). Catalysed by adenylosuccinate synthase: BSA_18890.
(2) N6-(1,2-Dicarboxyethyl)-AMP => AMP. N6-(1,2-Dicarboxyethyl)-AMP <=> Fumarate + AMP (R01083, EC 4.3.2.2). Catalysed by adenylosuccinate lyase: BSA_800.
(3) AMP <=> ADP. ATP + AMP <=> 2 ADP (R00127, EC 2.7.4.3). Catalysed by adenylate kinase: BSA_1120.
(4) ADP <=> ATP. ATP + NDP <=> ADP + Nucleoside triphosphate (R00331, EC 2.7.4.6). Catalysed by nucleoside-diphosphate kinase: BSA_9870.

Adenine ribonucleotide degradation, AMP => Urate (module M00958, partly present):
(1) AMP => IMP. Reaction R00181. No gene is listed for this step.
(2) IMP => Inosine. IMP + H2O <=> Inosine + Orthophosphate (R01126, EC 3.1.3.5). Catalysed by 5'-nucleotidase: BSA_14120.
(3) From the substrate of step 1: AMP => Adenosine. AMP + H2O <=> Adenosine + Orthophosphate (R00183, EC 3.1.3.5). Catalysed by 5'-nucleotidase: BSA_14120.
(4) Adenosine => Inosine. Adenosine + H2O <=> Inosine + Ammonia (R01560, EC 3.5.4.4). Catalysed by adenosine deaminase: BSA_6250.
(5) Inosine <=> Hypoxanthine. Inosine + Orthophosphate <=> Hypoxanthine + alpha-D-Ribose 1-phosphate (R01863, EC 2.4.2.1). Catalysed by purine-nucleoside phosphorylase: Purine nucleoside phosphorylase (BSA_12590); purine-nucleoside phosphorylase: BSA_12570.
(6) Hypoxanthine => Xanthine. Reaction R01768 or R01769. No gene is listed for this step.
(7) Xanthine => Urate. Reaction R02103 or R02107. No gene is listed for this step.

Guanine ribonucleotide degradation, GMP => Urate (module M00959, partly present):
(1) GMP => Guanosine. GMP + H2O <=> Guanosine + Orthophosphate (R01227, EC 3.1.3.5). Catalysed by 5'-nucleotidase: BSA_14120.
(2) Guanosine <=> Guanine. Guanosine + Orthophosphate <=> Guanine + alpha-D-Ribose 1-phosphate (R02147, EC 2.4.2.1). Catalysed by purine-nucleoside phosphorylase: Purine nucleoside phosphorylase; purine-nucleoside phosphorylase: BSA_12570.
(3) Guanine => Xanthine. Reaction R01676. No gene is listed for this step.
(4) Xanthine => Urate. Reaction R02103 or R02107. No gene is listed for this step.

Further reactions:
* Adenine <=> AMP. AMP + Diphosphate <=> Adenine + 5-Phospho-alpha-D-ribose 1-diphosphate (R00190, EC 2.4.2.7). Catalysed by adenine phosphoribosyltransferase: BSA_12840.
* Hypoxanthine => IMP. IMP + Diphosphate <=> Hypoxanthine + 5-Phospho-alpha-D-ribose 1-diphosphate (R01132, EC 2.4.2.8). Catalysed by hypoxanthine phosphoribosyltransferase: BSA_140.
* GMP => IMP. IMP + Ammonia + NADP+ <=> GMP + NADPH + H+ (R01134, EC 1.7.1.7). Catalysed by GMP reductase: BSA_11560.
* dGMP => Deoxyguanosine. dGMP + H2O <=> Deoxyguanosine + Orthophosphate (R01968, EC 3.1.3.5). Catalysed by 5'-nucleotidase: BSA_14120.
* Deoxyguanosine <=> Guanine. Deoxyguanosine + Orthophosphate <=> Guanine + 2-Deoxy-D-ribose 1-phosphate (R01969, EC 2.4.2.1). Catalysed by purine-nucleoside phosphorylase: Purine nucleoside phosphorylase; purine-nucleoside phosphorylase: BSA_12570.
* Guanine => GMP. GMP + Diphosphate <=> Guanine + 5-Phospho-alpha-D-ribose 1-diphosphate (R01229, EC 2.4.2.22, 2.4.2.8). Catalysed by hypoxanthine phosphoribosyltransferase: BSA_140; xanthine phosphoribosyltransferase: BSA_11550.
* dGMP <=> dGDP. ATP + dGMP <=> ADP + dGDP (R02090, EC 2.7.4.8). Catalysed by guanylate kinase: BSA_3880.
* Uracil => UMP. UMP + Diphosphate <=> Uracil + 5-Phospho-alpha-D-ribose 1-diphosphate (R00966, EC 2.4.2.9). Catalysed by uracil phosphoribosyltransferase: BSA_16480; pyrimidine operon attenuation protein / uracil phosphoribosyltransferase: BSA_14450.
* UMP => Uridine. UMP + H2O <=> Uridine + Orthophosphate (R00963, EC 3.1.3.5). Catalysed by 5'-nucleotidase: BSA_14120.
* Uridine => UMP. ATP + Uridine <=> ADP + UMP (R00964, EC 2.7.1.48). Catalysed by uridine kinase: BSA_9140.
* Uridine => UMP. GTP + Uridine <=> GDP + UMP (R00968, EC 2.7.1.48). Catalysed by uridine kinase: BSA_9140.
* Uridine <=> Uracil. Uridine + Orthophosphate <=> Uracil + alpha-D-Ribose 1-phosphate (R01876, EC 2.4.2.3). Catalysed by uridine phosphorylase: BSA_20600.
* CMP => Cytidine. CMP + H2O <=> Cytidine + Orthophosphate (R00511, EC 3.1.3.5). Catalysed by 5'-nucleotidase: BSA_14120.
* Cytidine => CMP. ATP + Cytidine <=> ADP + CMP (R00513, EC 2.7.1.48). Catalysed by uridine kinase: BSA_9140.
* CMP <=> CDP. ATP + CMP <=> ADP + CDP (R00512, EC 2.7.4.25). Catalysed by CMP/dCMP kinase: BSA_14660.
* Cytidine => CMP. GTP + Cytidine <=> GDP + CMP (R00517, EC 2.7.1.48). Catalysed by uridine kinase: BSA_9140.
* Cytidine => Uridine. Cytidine + H2O <=> Uridine + Ammonia (R01878, EC 3.5.4.5). Catalysed by cytidine deaminase: BSA_10130.
* dCMP => dUMP. dCMP + H2O <=> dUMP + Ammonia (R01663, EC 3.5.4.12). Catalysed by dCMP deaminase: dCMP deaminase (BSA_17600).
* dUMP => dUDP. ATP + dUMP <=> ADP + dUDP (R02098, EC 2.7.4.9). Catalysed by dTMP kinase: BSA_16390.
* dUMP => Deoxyuridine. dUMP + H2O <=> Deoxyuridine + Orthophosphate (R02102, EC 3.1.3.5). Catalysed by 5'-nucleotidase: BSA_14120.
* Deoxyuridine => dUMP. ATP + Deoxyuridine <=> ADP + dUMP (R02099, EC 2.7.1.21). Catalysed by thymidine kinase: BSA_11480.
* dCMP => Deoxycytidine. dCMP + H2O <=> Deoxycytidine + Orthophosphate (R01664, EC 3.1.3.5). Catalysed by 5'-nucleotidase: BSA_14120.
* dCMP <=> dCDP. ATP + dCMP <=> ADP + dCDP (R01665, EC 2.7.4.25). Catalysed by CMP/dCMP kinase: BSA_14660.
* Deoxycytidine => Deoxyuridine. Deoxycytidine + H2O <=> Deoxyuridine + Ammonia (R02485, EC 3.5.4.5). Catalysed by cytidine deaminase: BSA_10130.
* dTMP => Thymidine. dTMP + H2O <=> Thymidine + Orthophosphate (R01569, EC 3.1.3.5). Catalysed by 5'-nucleotidase: BSA_14120.
* Thymidine => dTMP. ATP + Thymidine <=> ADP + dTMP (R01567, EC 2.7.1.21). Catalysed by thymidine kinase: BSA_11480.
* Adenosine <=> Adenine. Adenosine + Orthophosphate <=> Adenine + alpha-D-Ribose 1-phosphate (R01561, EC 2.4.2.1). Catalysed by purine-nucleoside phosphorylase: Purine nucleoside phosphorylase; purine-nucleoside phosphorylase: BSA_12570.
* Xanthine => Xanthosine 5'-phosphate. Xanthosine 5'-phosphate + Diphosphate <=> Xanthine + 5-Phospho-alpha-D-ribose 1-diphosphate (R02142, EC 2.4.2.22, 2.4.2.8). Catalysed by hypoxanthine phosphoribosyltransferase: BSA_140; xanthine phosphoribosyltransferase: BSA_11550.
* Xanthosine 5'-phosphate => Xanthosine. Xanthosine 5'-phosphate + H2O <=> Xanthosine + Orthophosphate (R02719, EC 3.1.3.5). Catalysed by 5'-nucleotidase: BSA_14120.
* Xanthosine <=> Xanthine. Xanthosine + Orthophosphate <=> Xanthine + alpha-D-Ribose 1-phosphate (R02297, EC 2.4.2.1). Catalysed by purine-nucleoside phosphorylase: Purine nucleoside phosphorylase; purine-nucleoside phosphorylase: BSA_12570.
* ATP => dATP. ATP + Formate <=> dATP + CO2 + H2O (R11634, EC 1.1.98.6). Catalysed by ribonucleoside-triphosphate reductase (formate): BSA_20740.
* GTP => dGTP. GTP + Formate <=> dGTP + CO2 + H2O (R11633, EC 1.1.98.6). Catalysed by ribonucleoside-triphosphate reductase (formate): BSA_20740.
* UTP => dUTP. UTP + Formate <=> dUTP + CO2 + H2O (R11635, EC 1.1.98.6). Catalysed by ribonucleoside-triphosphate reductase (formate): BSA_20740.
* CTP => dCTP. CTP + Formate <=> dCTP + CO2 + H2O (R11636, EC 1.1.98.6). Catalysed by ribonucleoside-triphosphate reductase (formate): BSA_20740.
* XTP => Xanthosine 5'-phosphate. XTP + H2O <=> Xanthosine 5'-phosphate + Diphosphate (R02720, EC 3.6.1.66). Catalysed by XTP/dITP diphosphohydrolase: BSA_16610.
* dIDP <=> dITP. ATP + dIDP <=> ADP + dITP (R03530, EC 2.7.4.6). Catalysed by nucleoside-diphosphate kinase: BSA_9870.
* dITP => 2'-Deoxyinosine 5'-phosphate. dITP + H2O <=> 2'-Deoxyinosine 5'-phosphate + Diphosphate (R03531, EC 3.6.1.66). Catalysed by XTP/dITP diphosphohydrolase: BSA_16610.
* 2'-Deoxyinosine 5'-phosphate => Deoxyinosine. 2'-Deoxyinosine 5'-phosphate + H2O <=> Deoxyinosine + Orthophosphate (R12958, EC 3.1.3.5). Catalysed by 5'-nucleotidase: BSA_14120.
* Deoxyinosine <=> Hypoxanthine. Deoxyinosine + Orthophosphate <=> Hypoxanthine + 2-Deoxy-D-ribose 1-phosphate (R02748, EC 2.4.2.1). Catalysed by purine-nucleoside phosphorylase: Purine nucleoside phosphorylase; purine-nucleoside phosphorylase: BSA_12570.
* IDP <=> ITP. ATP + IDP <=> ADP + ITP (R00722, EC 2.7.4.6). Catalysed by nucleoside-diphosphate kinase: BSA_9870.
* dAMP <=> dADP. ATP + dAMP <=> ADP + dADP (R01547, EC 2.7.4.3). Catalysed by adenylate kinase: BSA_1120.
* dAMP => Deoxyadenosine. dAMP + H2O <=> Deoxyadenosine + Orthophosphate (R02088, EC 3.1.3.5). Catalysed by 5'-nucleotidase: BSA_14120.
* Deoxyadenosine => Deoxyinosine. Deoxyadenosine + H2O <=> Deoxyinosine + Ammonia (R02556, EC 3.5.4.4). Catalysed by adenosine deaminase: BSA_6250.
* Deoxyadenosine <=> Adenine. Deoxyadenosine + Orthophosphate <=> Adenine + 2-Deoxy-D-ribose 1-phosphate (R02557, EC 2.4.2.1). Catalysed by purine-nucleoside phosphorylase: Purine nucleoside phosphorylase; purine-nucleoside phosphorylase: BSA_12570.

Modules complete in this genome:
* Adenine ribonucleotide biosynthesis, IMP => ADP,ATP (M00049)
* Guanine ribonucleotide biosynthesis, IMP => GDP,GTP (M00050)
* Pyrimidine ribonucleotide biosynthesis, UMP => UDP/UTP,CDP/CTP (M00052)
* Deoxyribonucleotide biosynthesis, ADP/GDP/CDP/UDP => dATP/dGTP/dCTP/dUTP (M00053)
* Pyrimidine deoxyribonucleotide biosynthesis, UDP => dTTP (M00938)
